One subsystem of Path2Models BMID000000141878, a genome-scale metabolic model of Vibrio cholerae serotype O1 (strain ATCC 39541 / Ogawa 395 / O395): 14 reactions and 20 genes.
The model assigns no subsystems; reactions are grouped by the KEGG pathway of their KEGG reaction, so a group may be only a fragment of its pathway. Arrows are two-way because the pipeline did not curate directions.

reaction | equation | compartment | EC | gene rule | PMID
UDP-N-acetylmuramoyl-L-alanyl-D-glutamyl-meso-2,6-diaminoheptanedioate:D-alanyl-D-alanine ligase(ADP-forming) | H(+) + UDP-N-acetylmuramoyl-L-alanyl-D-glutamyl-6-carboxy-L-lysyl-D-alanyl-D-alanine + ADP + phosphate <=> UDP-N-acetylmuramoyl-L-alanyl-D-gamma-glutamyl-meso-2,6-diaminoheptanedioate(4-) + ATP + D-alanyl-D-alanine | intracellular | 6.3.2.10, 6.3.2.15 | VC0395_A1983 or MetaCyc_GI4W_2051_MONOMER | -
D-alanine:D-alanine ligase (ADP-forming) | H(+) + D-alanyl-D-alanine + ADP + phosphate <=> 2 D-alanine zwitterion + ATP | intracellular | 6.3.2.4 | VC0395_0515 or MetaCyc_GI4W_3378_MONOMER | -
UDP-N-acetylmuramoyl-L-alanyl-D-glutamyl-L-lysine:alanyl-D-alanine ligase (ADP-forming) | H(+) + ADP + UDP-N-acetyl-alpha-D-muramoyl-L-alanyl-gamma-D-glutamyl-L-lysyl-D-alanyl-D-alanine + phosphate <=> ATP + D-alanyl-D-alanine + UDP-N-acetylmuramoyl-L-alanyl-D-gamma-glutamyl-L-lysine(3-) | intracellular | 6.3.2.10 | VC0395_A1983 | -
UDP-N-acetylmuramoyl-L-alanyl-D-glutamate:(L)-meso-2,6-diaminoheptanedioate gamma-ligase (ADP-forming) | H(+) + UDP-N-acetylmuramoyl-L-alanyl-D-gamma-glutamyl-meso-2,6-diaminoheptanedioate(4-) + ADP + phosphate <=> ATP + meso-2,6-diaminopimelic acid dizwitterion + UDP-N-acetylmuramoyl-L-alanyl-D-glutamate(4-) | intracellular | 6.3.2.13 | VC0395_A1984 or MetaCyc_GI4W_2052_MONOMER | -
UDP-N-acetylmuramoyl-L-alanine:D-glutamate ligase(ADP-forming) | H(+) + ADP + phosphate + UDP-N-acetylmuramoyl-L-alanyl-D-glutamate(4-) <=> UDP-N-acetylmuramoyl-L-alaninate(3-) + ATP + D-glutamate | intracellular | 6.3.2.9 | VC0395_A1981 or MetaCyc_GI4W_2049_MONOMER | -
UDP-N-acetylmuramate:L-alanine ligase (ADP-forming) | H(+) + UDP-N-acetylmuramoyl-L-alaninate(3-) + ADP + phosphate <=> ATP + L-alanine zwitterion + UDP-N-acetyl-alpha-D-muramate | intracellular | 6.3.2.8 | VC0395_A1978 or MetaCyc_GI4W_2046_MONOMER | -
UDP-N-acetylmuramate:NADP+ oxidoreductase | H(+) + NADH(2-) + UDP-N-acetyl-3-O-(1-carboxylatovinyl)-alpha-D-glucosamine <=> UDP-N-acetyl-alpha-D-muramate + NAD(+) | intracellular | 1.1.1.158 | VC0395_A2716 | -
UDP-N-acetylmuramate:NADP+ oxidoreductase | H(+) + UDP-N-acetyl-3-O-(1-carboxylatovinyl)-alpha-D-glucosamine + NADPH <=> NADP(+) + UDP-N-acetyl-alpha-D-muramate | intracellular | 1.1.1.158 | VC0395_A2716 or MetaCyc_GI4W_2731_MONOMER | -
undecaprenyl-diphosphate phosphohydrolase | H2O + Undecaprenyl diphosphate <=> H(+) + ditrans,octacis-undecaprenyl phosphate + phosphate | intracellular | 3.6.1.27 | VC0395_A0054 or MetaCyc_GI4W_171_MONOMER | -
UDPMurAc(oyl-L-Ala-D-gamma-Glu-L-Lys-D-Ala-D-Ala):undecaprenyl-phosphate phospho-N-acetylmuramoyl-pentapeptide-transferase | undecaprenyldiphosphonato-N-acetylmuramoyl-L-alanyl-D-gamma-glutamyl-L-lysyl-D-alanyl-D-alanine + UMP(2-) <=> UDP-N-acetyl-alpha-D-muramoyl-L-alanyl-gamma-D-glutamyl-L-lysyl-D-alanyl-D-alanine + ditrans,octacis-undecaprenyl phosphate | intracellular | 2.7.8.13 | VC0395_A1982 | -
UDP-N-acetylmuramoyl-L-alanyl-gamma-D-glutamyl-meso-2,6-diaminopimeloyl-D-alanyl-D-alanine:undecaprenyl-phosphate phospho-N-acetylmuramoyl-pentapeptide-transferase | UDP-N-acetylmuramoyl-L-alanyl-D-glutamyl-6-carboxy-L-lysyl-D-alanyl-D-alanine + ditrans,octacis-undecaprenyl phosphate <=> N-acetylmuramoyl-L-alanyl-D-glutamyl-meso-2,6-diaminopimelyl-D-alanyl-D-alanine-diphosphoundecaprenol + UMP(2-) | intracellular | 2.7.8.13 | VC0395_A1982 or MetaCyc_GI4W_2050_MONOMER | -
UDP-N-acetyl-D-glucosamine:undecaprenyl-diphospho-N-acetylmuramoyl-L-alanyl-gamma-D-glutamyl-meso-2,6-diaminopimeloyl-D-alanyl-D-alanine 4-beta-N-acetylglucosaminlytransferase | H(+) + N-acetylmuramoyl-L-alanyl-D-glutamyl-meso-2,6-diaminopimelyl-D-alanyl-D-alanine-diphosphoundecaprenyl-N-acetylglucosamine + UDP <=> N-acetylmuramoyl-L-alanyl-D-glutamyl-meso-2,6-diaminopimelyl-D-alanyl-D-alanine-diphosphoundecaprenol + UDP-N-acetyl-alpha-D-glucosamine(2-) | intracellular | 2.4.1.227 | VC0395_A1979 or MetaCyc_GI4W_2047_MONOMER | -
Phosphoenolpyruvate:UDP-N-acetyl-D-glucosamine 1-carboxyvinyl-transferase | UDP-N-acetyl-alpha-D-glucosamine(2-) + phosphoenolpyruvate <=> UDP-N-acetyl-3-O-(1-carboxylatovinyl)-alpha-D-glucosamine + phosphate | intracellular | 2.5.1.7 | VC0395_A2096 or MetaCyc_GI4W_2156_MONOMER | -
UDP-N-acetyl-D-glucosamine:N-acetyl-alpha-D-muramyl(oyl-L-Ala-gamma-D-Glu-L-Lys-D-Ala-D-Ala)-diphosphoundecaprenol 4-beta-N-acetylglucosaminlytransferase | H(+) + undecaprenyldiphosphonato-N-acetyl-(N-acetylglucosaminyl)muramoyl-L-alanyl-gamma-D-glutamyl-L-lysyl-D-alanyl-D-alanine + UDP <=> undecaprenyldiphosphonato-N-acetylmuramoyl-L-alanyl-D-gamma-glutamyl-L-lysyl-D-alanyl-D-alanine + UDP-N-acetyl-alpha-D-glucosamine(2-) | intracellular | 2.4.1.227 | VC0395_A1979 or MetaCyc_GI4W_2047_MONOMER | -

Subsystem: Peptidoglycan biosynthesis